A KEGG organism pathway
Organism: Yersinia enterocolitica 2516-87 (Prokaryotes > Bacteria > Enterobacteria > Yersinia) (part 9 of 9)
The steps and any description are KEGG's general ones. This genome's genes are matched to them by orthology.

[Further reactions]
  2-Keto-D-gluconic acid <=> D-Gluconic acid. D-Gluconic acid + NADP+ <=> 2-Keto-D-gluconic acid + NADPH + H+ (R01739, EC 1.1.1.215). Catalysed by glyoxylate/hydroxypyruvate/2-ketogluconate reductase: CH48_1620.
  O-Acetyl-L-homoserine <=> L-Homoserine. Acetyl-CoA + L-Homoserine <=> CoA + O-Acetyl-L-homoserine (R01776, EC 2.3.1.31). Catalysed by homoserine O-succinyltransferase/O-acetyltransferase: metA.
  O-Acetyl-L-homoserine <=> L-Homocysteine. O-Acetyl-L-homoserine + Thiosulfate + Thioredoxin + H+ <=> L-Homocysteine + Sulfite + Thioredoxin disulfide + Acetate (R02026). Catalysed by cystathionine gamma-synthase: metB; O-acetylhomoserine (thiol)-lyase: CH48_4088.
  Mannitol <=> D-Mannitol 1-phosphate. D-Mannitol 1-phosphate + H2O <=> Mannitol + Orthophosphate (R02167, EC 3.1.3.22). Catalysed by mannitol-1-/sugar-/sorbitol-6-phosphatase: CH48_317; mannitol-1-/sugar-/sorbitol-6-/2-deoxyglucose-6-phosphatase: yniC (CH48_3597).
  D-Mannitol 1-phosphate <=> D-Fructose 6-phosphate. D-Mannitol 1-phosphate + NAD+ <=> D-Fructose 6-phosphate + NADH + H+ (R00758, EC 1.1.1.17). Catalysed by mannitol-1-phosphate 5-dehydrogenase: mtlD (CH48_1608).
  (S)-Lactaldehyde <=> Methylglyoxal. (S)-Lactaldehyde + NAD+ <=> Methylglyoxal + NADH + H+ (R10715, EC 1.1.1.6). Catalysed by glycerol dehydrogenase: dhaD.
  Arachidonate <=> Phosphatidylcholine. Phosphatidylcholine + H2O <=> 1-Acyl-sn-glycero-3-phosphocholine + Arachidonate (R01317, EC 3.1.1.4). Catalysed by phospholipase A1/A2: pldA.
  Nicotinamide-beta-riboside <=> Nicotinamide. Nicotinamide-beta-riboside + Orthophosphate <=> Nicotinamide + alpha-D-Ribose 1-phosphate (R02294, EC 2.4.2.1). Catalysed by purine-nucleoside phosphorylase: deoD.
  Nicotinamide-beta-riboside <=> Nicotinamide D-ribonucleotide. Nicotinamide D-ribonucleotide + H2O <=> Nicotinamide-beta-riboside + Orthophosphate (R02323, EC 3.1.3.5). Catalysed by 5'-nucleotidase: CH48_2838; 5'/3'-nucleotidase: surE; 5'-nucleotidase / UDP-sugar diphosphatase: ushA.
  Nicotinamide D-ribonucleotide <=> NAD+. NAD+ + H2O <=> AMP + Nicotinamide D-ribonucleotide (R00103, EC 3.6.1.22, 3.6.1.9). Catalysed by NAD+ diphosphatase: CH48_2004; nucleoside triphosphate diphosphatase: CH48_861.
  Nicotinamide D-ribonucleotide <=> NAD+. ATP + Nicotinamide D-ribonucleotide <=> Diphosphate + NAD+ (R00137, EC 2.7.7.1, 2.7.7.18). Catalysed by nicotinate-nucleotide adenylyltransferase: nadD; HTH-type transcriptional regulator, transcriptional repressor of NAD biosynthesis genes: nadR.
  Nicotinamide D-ribonucleotide <=> Nicotinate D-ribonucleotide. Nicotinamide D-ribonucleotide + H2O <=> Nicotinate D-ribonucleotide + Ammonia (R02322, EC 3.5.1.42). Catalysed by nicotinamide-nucleotide amidase: ygaD (CH48_2537).
  Nicotinamide-beta-riboside <=> Nicotinamide D-ribonucleotide. ATP + Nicotinamide-beta-riboside <=> ADP + Nicotinamide D-ribonucleotide (R02324, EC 2.7.1.22). Catalysed by HTH-type transcriptional regulator, transcriptional repressor of NAD biosynthesis genes: nadR.
  Propane-1,2-diol <=> Propanal. Propane-1,2-diol <=> Propanal + H2O (R02376, EC 4.2.1.28). Catalysed by propanediol dehydratase large subunit: pduC (CH48_3152); propanediol dehydratase medium subunit: pduD (CH48_3151); propanediol dehydratase small subunit: pduE (CH48_3150).
  Propane-1-ol <=> Propanal. Propane-1-ol + NAD+ <=> Propanal + NADH + H+ (R02377, EC 1.1.1.202). Catalysed by 1-propanol dehydrogenase: CH48_3139.
  Deoxycytidine <=> Deoxyuridine. Deoxycytidine + H2O <=> Deoxyuridine + Ammonia (R02485, EC 3.5.4.5). Catalysed by cytidine deaminase: cdd.
  Deoxyuridine <=> dUMP. ATP + Deoxyuridine <=> ADP + dUMP (R02099, EC 2.7.1.21). Catalysed by thymidine kinase: CH48_3932.
  Deoxyuridine <=> dUMP. dUMP + H2O <=> Deoxyuridine + Orthophosphate (R02102, EC 3.1.3.5, 3.1.3.89, 3.1.3.-). Catalysed by 5'-nucleotidase: CH48_2838; 5'/3'-nucleotidase: surE; 5'-deoxynucleotidase: CH48_314; pyrimidine 5'-nucleotidase: CH48_3757; 5'-nucleotidase / UDP-sugar diphosphatase: ushA.
  Deoxyuridine <=> Uracil. Deoxyuridine + Orthophosphate <=> Uracil + 2-Deoxy-D-ribose 1-phosphate (R02484, EC 2.4.2.3, 2.4.2.4, 2.4.2.1). Catalysed by uridine phosphorylase: udp; thymidine phosphorylase: deoA; purine-nucleoside phosphorylase: deoD.
  (R)-Lactaldehyde <=> Methylglyoxal. (R)-Lactaldehyde + NAD+ <=> Methylglyoxal + NADH + H+ (R02527, EC 1.1.1.79). Catalysed by glyoxylate/hydroxypyruvate reductase: CH48_3462.
  (R)-S-Lactoylglutathione <=> Methylglyoxal. (R)-S-Lactoylglutathione <=> Glutathione + Methylglyoxal (R02530, EC 4.4.1.5). Catalysed by lactoylglutathione lyase: gloA (CH48_3673).
  Mannitol <=> D-Mannitol 1-phosphate. Protein N(pi)-phospho-L-histidine + Mannitol <=> Protein histidine + D-Mannitol 1-phosphate (R02704, EC 2.7.1.197). Catalysed by mannitol PTS system EIIA component: CH48_3241; mannitol PTS system EIICBA or EIICB component: mtlA (CH48_1609).
  beta-D-Fructose 6-phosphate <=> alpha-D-Glucose 6-phosphate. alpha-D-Glucose 6-phosphate <=> beta-D-Fructose 6-phosphate (R02740, EC 5.3.1.9). Catalysed by glucose-6-phosphate isomerase: pgi.
  2-Deoxy-D-ribose 1-phosphate <=> 2-Deoxy-D-ribose 5-phosphate (R02749, EC 5.4.2.7). Catalysed by phosphopentomutase: deoB, CH48_2732.
  2-Deoxy-D-ribose 5-phosphate <=> D-Glyceraldehyde 3-phosphate. 2-Deoxy-D-ribose 5-phosphate <=> D-Glyceraldehyde 3-phosphate + Acetaldehyde (R01066, EC 4.1.2.4). Catalysed by deoxyribose-phosphate aldolase: deoC (CH48_1027), deoC (CH48_170).
  2-Deoxy-D-ribose 5-phosphate <=> Deoxyribose. 2-Deoxy-D-ribose 5-phosphate + ADP <=> Deoxyribose + ATP (R02750, EC 2.7.1.15, 2.7.1.229). Catalysed by ribokinase: rbsK.
  3-Oxoacyl-[acyl-carrier protein] <=> (3R)-3-Hydroxyacyl-[acyl-carrier protein]. (3R)-3-Hydroxyacyl-[acyl-carrier protein] + NADP+ <=> 3-Oxoacyl-[acyl-carrier protein] + NADPH + H+ (R02767, EC 1.1.1.100). Catalysed by 3-oxoacyl-[acyl-carrier protein] reductase: CH48_2507, CH48_3751, fabG.
  (3R)-3-Hydroxyacyl-[acyl-carrier protein] <=> trans-2,3-Dehydroacyl-[acyl-carrier protein]. (3R)-3-Hydroxyacyl-[acyl-carrier protein] <=> trans-2,3-Dehydroacyl-[acyl-carrier protein] + H2O (R10208, EC 4.2.1.59). Catalysed by 3-hydroxyacyl-[acyl-carrier protein] dehydratase / trans-2-decenoyl-[acyl-carrier protein] isomerase: fabA; 3-hydroxyacyl-[acyl-carrier-protein] dehydratase: fabZ.
  UDP-N-acetylmuramoyl-L-alanine <=> UDP-N-acetylmuramoyl-L-alanyl-D-glutamate. ATP + UDP-N-acetylmuramoyl-L-alanine + D-Glutamate <=> ADP + Orthophosphate + UDP-N-acetylmuramoyl-L-alanyl-D-glutamate (R02783, EC 6.3.2.9). Catalysed by UDP-N-acetylmuramoylalanine--D-glutamate ligase: murD (CH48_933).
  UDP-N-acetylmuramoyl-L-alanyl-gamma-D-glutamyl-L-lysine <=> UDPMurNAc(oyl-L-Ala-D-gamma-Glu-L-Lys-D-Ala-D-Ala). ATP + UDP-N-acetylmuramoyl-L-alanyl-gamma-D-glutamyl-L-lysine + D-Alanyl-D-alanine <=> ADP + Orthophosphate + UDPMurNAc(oyl-L-Ala-D-gamma-Glu-L-Lys-D-Ala-D-Ala) (R04573, EC 6.3.2.10). Catalysed by UDP-N-acetylmuramoyl-tripeptide--D-alanyl-D-alanine ligase: murF.
  UDPMurNAc(oyl-L-Ala-D-gamma-Glu-L-Lys-D-Ala-D-Ala) <=> MurAc(oyl-L-Ala-D-gamma-Glu-L-Lys-D-Ala-D-Ala)-diphospho-undecaprenol. UDPMurNAc(oyl-L-Ala-D-gamma-Glu-L-Lys-D-Ala-D-Ala) + di-trans,poly-cis-Undecaprenyl phosphate <=> UMP + MurAc(oyl-L-Ala-D-gamma-Glu-L-Lys-D-Ala-D-Ala)-diphospho-undecaprenol (R05629, EC 2.7.8.13). Catalysed by phospho-N-acetylmuramoyl-pentapeptide-transferase: mraY.
  MurAc(oyl-L-Ala-D-gamma-Glu-L-Lys-D-Ala-D-Ala)-diphospho-undecaprenol <=> Undecaprenyl-diphospho-N-acetylmuramoyl-(N-acetylglucosamine)-L-alanyl-gamma-D-glutamyl-L-lysyl-D-alanyl-D-alanine. MurAc(oyl-L-Ala-D-gamma-Glu-L-Lys-D-Ala-D-Ala)-diphospho-undecaprenol + UDP-N-acetyl-alpha-D-glucosamine <=> Undecaprenyl-diphospho-N-acetylmuramoyl-(N-acetylglucosamine)-L-alanyl-gamma-D-glutamyl-L-lysyl-D-alanyl-D-alanine + UDP (R05662, EC 2.4.1.227). Catalysed by UDP-N-acetylglucosamine--N-acetylmuramyl-(pentapeptide) pyrophosphoryl-undecaprenol N-acetylglucosamine transferase: murG.
  XTP <=> Xanthosine 5'-phosphate. XTP + H2O <=> Xanthosine 5'-phosphate + Diphosphate (R02720, EC 3.6.1.66). Catalysed by XTP/dITP diphosphohydrolase: rdgB.
  L-Sorbose <=> Sorbose 1-phosphate. Protein N(pi)-phospho-L-histidine + L-Sorbose <=> Protein histidine + Sorbose 1-phosphate (R04076, EC 2.7.1.206). Catalysed by sorbose PTS system EIIA component: CH48_2518; sorbose PTS system EIIB component: sorB (CH48_2517); sorbose PTS system EIIC component: CH48_2516; sorbose PTS system EIID component: CH48_2515.
  Pantetheine <=> Pantetheine 4'-phosphate. ATP + Pantetheine <=> ADP + Pantetheine 4'-phosphate (R02971, EC 2.7.1.33). Catalysed by type I pantothenate kinase: coaA.
  UDP-N-acetylmuramoyl-L-alanine <=> UDP-N-acetylmuramate. ATP + UDP-N-acetylmuramate + L-Alanine <=> ADP + Orthophosphate + UDP-N-acetylmuramoyl-L-alanine (R03193, EC 6.3.2.8). Catalysed by UDP-N-acetylmuramate--alanine ligase: murC (CH48_930).
  O-Acetyl-L-homoserine <=> L-Cystathionine. O-Acetyl-L-homoserine + L-Cysteine <=> L-Cystathionine + Acetate (R03217, EC 2.5.1.48). Catalysed by cystathionine gamma-synthase: metB.
  2',3'-Cyclic AMP <=> 3'-AMP. 2',3'-Cyclic AMP + H2O <=> 3'-AMP (R03537, EC 3.1.4.16). Catalysed by 2',3'-cyclic-nucleotide 2'-phosphodiesterase / 3'-nucleotidase: cpdB (CH48_1197), CH48_2887.
  3'-AMP <=> Adenosine. 3'-AMP + H2O <=> Adenosine + Orthophosphate (R01562, EC 3.1.3.6). Catalysed by 2',3'-cyclic-nucleotide 2'-phosphodiesterase / 3'-nucleotidase: cpdB, CH48_2887; 5'/3'-nucleotidase: surE.
  2',3'-Cyclic UMP <=> 3'-UMP. 2',3'-Cyclic UMP + H2O <=> 3'-UMP (R03538, EC 3.1.4.16). Catalysed by 2',3'-cyclic-nucleotide 2'-phosphodiesterase / 3'-nucleotidase: cpdB, CH48_2887.
  3'-UMP <=> Uridine. 3'-UMP + H2O <=> Uridine + Orthophosphate (R01877, EC 3.1.3.6). Catalysed by 2',3'-cyclic-nucleotide 2'-phosphodiesterase / 3'-nucleotidase: cpdB, CH48_2887; 5'/3'-nucleotidase: surE.
  Carbamate <=> Carbamoyl phosphate. ATP + Carbamate <=> ADP + Carbamoyl phosphate (R01395, EC 6.3.5.5). Catalysed by carbamoyl-phosphate synthase large subunit: carB; carbamoyl-phosphate synthase small subunit: carA.
  L-Selenocysteine <=> L-Alanine + Hydrogen selenide. L-Selenocysteine + Reduced acceptor <=> Hydrogen selenide + L-Alanine + Acceptor (R03599, EC 4.4.1.16). Catalysed by cysteine desulfurase / selenocysteine lyase: sufS (CH48_3654).
  Hydrogen selenide <=> Selenophosphoric acid. ATP + Hydrogen selenide + H2O <=> AMP + Selenophosphoric acid + Orthophosphate (R03595, EC 2.7.9.3). Catalysed by selenide, water dikinase: selD (CH48_3947).
  Selenophosphoric acid <=> L-Selenocysteinyl-tRNA(Sec). L-Seryl-tRNA(Sec) + Selenophosphoric acid <=> L-Selenocysteinyl-tRNA(Sec) + Orthophosphate (R08219, EC 2.9.1.1). Catalysed by L-seryl-tRNA(Ser) seleniumtransferase: selA (CH48_1592), CH48_2132.
  Linoleate <=> Phosphatidylcholine. Phosphatidylcholine + H2O <=> 1-Acyl-sn-glycero-3-phosphocholine + Linoleate (R07064, EC 3.1.1.4). Catalysed by phospholipase A1/A2: pldA.
  Glutaminyl-tRNA <=> L-Glutamine. ATP + L-Glutamine + tRNA(Gln) <=> AMP + Diphosphate + Glutaminyl-tRNA (R03652, EC 6.1.1.18). Catalysed by glutaminyl-tRNA synthetase: glnS (CH48_2843).
  Phylloquinone <=> Phylloquinol. Phylloquinone + NADH + H+ <=> Phylloquinol + NAD+ (R03816, EC 1.6.5.2). Catalysed by NAD(P)H dehydrogenase (quinone): wrbA; NAD(P)H dehydrogenase (quinone): CH48_4087.
  2',3'-Cyclic CMP <=> 3'-CMP. 2',3'-Cyclic CMP + H2O <=> 3'-CMP (R03929, EC 3.1.4.16). Catalysed by 2',3'-cyclic-nucleotide 2'-phosphodiesterase / 3'-nucleotidase: cpdB, CH48_2887.
  3'-CMP <=> Cytidine. 3'-CMP + H2O <=> Cytidine + Orthophosphate (R02370, EC 3.1.3.6). Catalysed by 2',3'-cyclic-nucleotide 2'-phosphodiesterase / 3'-nucleotidase: cpdB, CH48_2887; 5'/3'-nucleotidase: surE.
  3-Hydroxyisovaleryl-CoA <=> 3-Methylcrotonyl-CoA. 3-Hydroxyisovaleryl-CoA <=> 3-Methylcrotonyl-CoA + H2O (R04137, EC 4.2.1.17). Catalysed by 3-hydroxyacyl-CoA dehydrogenase / enoyl-CoA hydratase / 3-hydroxybutyryl-CoA epimerase: fadJ; 3-hydroxyacyl-CoA dehydrogenase / enoyl-CoA hydratase / 3-hydroxybutyryl-CoA epimerase / enoyl-CoA isomerase: fadB.
  Globoside <=> alpha-D-Galactosyl-(1->4)-beta-D-galactosyl-(1->4)-beta-D-glucosyl-(1<->1)-ceramide. alpha-D-Galactosyl-(1->4)-beta-D-galactosyl-(1->4)-beta-D-glucosyl-(1<->1)-ceramide + N-Acetyl-D-galactosamine <=> Globoside + H2O (R04184, EC 3.2.1.52). Catalysed by hexosaminidase: chb.
  (2S,3S)-3-Hydroxy-2-methylbutanoyl-CoA <=> 2-Methylacetoacetyl-CoA. (2S,3S)-3-Hydroxy-2-methylbutanoyl-CoA + NAD+ <=> 2-Methylacetoacetyl-CoA + NADH + H+ (R04203, EC 1.1.1.35). Catalysed by 3-hydroxyacyl-CoA dehydrogenase / enoyl-CoA hydratase / 3-hydroxybutyryl-CoA epimerase: fadJ; 3-hydroxyacyl-CoA dehydrogenase / enoyl-CoA hydratase / 3-hydroxybutyryl-CoA epimerase / enoyl-CoA isomerase: fadB.
  (2S,3S)-3-Hydroxy-2-methylbutanoyl-CoA <=> 2-Methylbut-2-enoyl-CoA. (2S,3S)-3-Hydroxy-2-methylbutanoyl-CoA <=> 2-Methylbut-2-enoyl-CoA + H2O (R04204, EC 4.2.1.17). Catalysed by 3-hydroxyacyl-CoA dehydrogenase / enoyl-CoA hydratase / 3-hydroxybutyryl-CoA epimerase: fadJ; 3-hydroxyacyl-CoA dehydrogenase / enoyl-CoA hydratase / 3-hydroxybutyryl-CoA epimerase / enoyl-CoA isomerase: fadB.
  N-Acetyl-D-galactosaminyl-(N-acetylneuraminyl)-D-galactosyl-D-glucosylceramide <=> GM3. N-Acetyl-D-galactosaminyl-(N-acetylneuraminyl)-D-galactosyl-D-glucosylceramide + H2O <=> GM3 + N-Acetyl-D-galactosamine (R04586, EC 3.2.1.52). Catalysed by hexosaminidase: chb.
  Se-Methyl-L-selenocysteine <=> Methaneselenol. Se-Methyl-L-selenocysteine + H2O <=> Pyruvate + Ammonia + Methaneselenol (R09366, EC 4.4.1.1). Catalysed by cystathionine gamma-lyase: CH48_178.
  L-Selenocysteine <=> L-Selenocystathionine. O-Phosphorylhomoserine + L-Selenocysteine <=> L-Selenocystathionine + Orthophosphate (R04944, EC 2.5.1.48). Catalysed by cystathionine gamma-synthase: metB.
  L-Selenocystathionine <=> Selenohomocysteine. L-Selenocystathionine + H2O <=> Selenohomocysteine + Ammonia + Pyruvate (R04941, EC 4.4.1.13). Catalysed by cysteine-S-conjugate beta-lyase: metC; cysteine-S-conjugate beta-lyase: CH48_3839.
  Selenohomocysteine <=> L-Selenomethionine. Selenohomocysteine + 5-Methyltetrahydropteroyltri-L-glutamate <=> L-Selenomethionine + Tetrahydropteroyltri-L-glutamate (R09365, EC 2.1.1.13, 2.1.1.14). Catalysed by 5-methyltetrahydrofolate--homocysteine methyltransferase: metH; 5-methyltetrahydropteroyltriglutamate--homocysteine methyltransferase: metE.
  L-Selenomethionine <=> Methaneselenol. L-Selenomethionine + H2O <=> Methaneselenol + Ammonia + 2-Oxobutanoate (R04770, EC 4.4.1.1). Catalysed by cystathionine gamma-lyase: CH48_178.
  L-Selenomethionine <=> Selenomethionyl-tRNA(Met). ATP + L-Selenomethionine + tRNA(Met) <=> AMP + Diphosphate + Selenomethionyl-tRNA(Met) (R04773, EC 6.1.1.10). Catalysed by methionyl-tRNA synthetase: metG (CH48_3087).
  L-Selenocysteine <=> L-Selenocystathionine. O-Succinyl-L-homoserine + L-Selenocysteine <=> L-Selenocystathionine + Succinate (R04946, EC 2.5.1.48). Catalysed by cystathionine gamma-synthase: metB.
  GA2 <=> Lactosylceramide. GA2 + H2O <=> Lactosylceramide + N-Acetyl-D-galactosamine (R03492, EC 3.2.1.52). Catalysed by hexosaminidase: chb.
  2',3'-Cyclic GMP <=> Guanosine 3'-phosphate. 2',3'-Cyclic GMP + H2O <=> Guanosine 3'-phosphate (R05135, EC 3.1.4.16). Catalysed by 2',3'-cyclic-nucleotide 2'-phosphodiesterase / 3'-nucleotidase: cpdB, CH48_2887.
  Guanosine 3'-phosphate <=> Guanosine. Guanosine 3'-phosphate + H2O <=> Guanosine + Orthophosphate (R02148, EC 3.1.3.6). Catalysed by 2',3'-cyclic-nucleotide 2'-phosphodiesterase / 3'-nucleotidase: cpdB, CH48_2887; 5'/3'-nucleotidase: surE.
  trans-3-Chloroallyl aldehyde <=> trans-3-Chloro-2-propene-1-ol. trans-3-Chloro-2-propene-1-ol + NAD+ <=> trans-3-Chloroallyl aldehyde + NADH + H+ (R05233, EC 1.1.1.1). Catalysed by S-(hydroxymethyl)glutathione dehydrogenase / alcohol dehydrogenase: CH48_3052; acetaldehyde dehydrogenase / alcohol dehydrogenase: adhE.
  cis-3-Chloroallyl aldehyde <=> cis-3-Chloro-2-propene-1-ol. cis-3-Chloro-2-propene-1-ol + NAD+ <=> cis-3-Chloroallyl aldehyde + NADH + H+ (R05234, EC 1.1.1.1). Catalysed by S-(hydroxymethyl)glutathione dehydrogenase / alcohol dehydrogenase: CH48_3052; acetaldehyde dehydrogenase / alcohol dehydrogenase: adhE.
  cis-2-Chloro-4-carboxymethylenebut-2-en-1,4-olide <=> 2-Chloromaleylacetate. cis-2-Chloro-4-carboxymethylenebut-2-en-1,4-olide + H2O <=> 2-Chloromaleylacetate (R05511, EC 3.1.1.45). Catalysed by carboxymethylenebutenolidase: CH48_1947.
  Reduced riboflavin <=> Riboflavin. Reduced riboflavin + NADP+ <=> Riboflavin + NADPH + H+ (R05707, EC 1.5.1.41). Catalysed by NAD(P)H-flavin reductase: fre.
  Cobalt-precorrin 3 <=> Cobalt-precorrin 4. Cobalt-precorrin 3 + S-Adenosyl-L-methionine <=> Cobalt-precorrin 4 + S-Adenosyl-L-homocysteine (R05809, EC 2.1.1.131). Catalysed by precorrin-3B C17-methyltransferase / cobalt-factor III methyltransferase: cbiH.
  D-Sorbitol <=> Sorbitol 6-phosphate. Protein N(pi)-phospho-L-histidine + D-Sorbitol <=> Protein histidine + Sorbitol 6-phosphate (R05820, EC 2.7.1.198). Catalysed by glucitol/sorbitol PTS system EIIA component: CH48_512; glucitol/sorbitol PTS system EIIB component: srlE (CH48_511); glucitol/sorbitol PTS system EIIC component: srlA (CH48_510).
  Sorbitol 6-phosphate <=> Sorbose 1-phosphate. Sorbitol 6-phosphate + NADP+ <=> Sorbose 1-phosphate + NADPH + H+ (R03234, EC 1.1.1.-). Catalysed by L-sorbose 1-phosphate reductase: CH48_2514.
  Sorbitol 6-phosphate <=> D-Fructose 6-phosphate. Sorbitol 6-phosphate + NAD+ <=> D-Fructose 6-phosphate + NADH + H+ (R07133, EC 1.1.1.140). Catalysed by sorbitol-6-phosphate 2-dehydrogenase: srlD (CH48_513).
  L-Allothreonine <=> Glycine. L-Allothreonine <=> Glycine + Acetaldehyde (R06171, EC 4.1.2.48). Catalysed by threonine aldolase: ltaE.
  1-(1-Alkenyl)-sn-glycero-3-phosphoethanolamine <=> O-1-Alk-1-enyl-2-acyl-sn-glycero-3-phosphoethanolamine. O-1-Alk-1-enyl-2-acyl-sn-glycero-3-phosphoethanolamine + H2O <=> 1-(1-Alkenyl)-sn-glycero-3-phosphoethanolamine + Carboxylate (R07379, EC 3.1.1.4). Catalysed by phospholipase A1/A2: pldA.
  (R)-Lipoate <=> Lipoyl-AMP. ATP + (R)-Lipoate <=> Diphosphate + Lipoyl-AMP (R07770, EC 6.3.1.20). Catalysed by lipoate---protein ligase: lplA.
  4-Fluoromuconolactone <=> 2-Maleylacetate. 4-Fluoromuconolactone + H2O <=> 2-Maleylacetate + Hydrofluoric acid (R08121, EC 3.1.1.45). Catalysed by carboxymethylenebutenolidase: CH48_1947.
  N-Acetyl-D-galactosamine <=> N-Acetyl-D-galactosamine 6-phosphate. N-Acetyl-D-galactosamine + Protein N(pi)-phospho-L-histidine <=> N-Acetyl-D-galactosamine 6-phosphate + Protein histidine (R08366, EC 2.7.1.-). Catalysed by N-acetylgalactosamine PTS system EIIA component: CH48_3503; N-acetylgalactosamine PTS system EIIB component: CH48_3506; N-acetylgalactosamine PTS system EIIC component: CH48_3505; N-acetylgalactosamine PTS system EIID component: CH48_3504.
  D-Galactosamine <=> D-Galactosamine 6-phosphate. D-Galactosamine + Protein N(pi)-phospho-L-histidine <=> D-Galactosamine 6-phosphate + Protein histidine (R08367, EC 2.7.1.-). Catalysed by N-acetylgalactosamine PTS system EIIA component: CH48_3503.
  Reduced riboflavin <=> Riboflavin. Reduced riboflavin + NAD+ <=> Riboflavin + NADH + H+ (R09750, EC 1.5.1.41). Catalysed by NAD(P)H-flavin reductase: fre.
  1D-chiro-Inositol <=> 1-Keto-D-chiro-inositol. 1D-chiro-Inositol + NAD+ <=> 1-Keto-D-chiro-inositol + NADH + H+ (R09951, EC 1.1.1.369). Catalysed by myo-inositol 2-dehydrogenase / D-chiro-inositol 1-dehydrogenase: CH48_1477.
  Biotin sulfoxide <=> Biotin. Biotin sulfoxide + NADPH + H+ <=> Biotin + NADP+ + H2O (R10127, EC 1.-.-.-). Catalysed by biotin/methionine sulfoxide reductase: CH48_780.
  Propane-1,2-diol <=> Hydroxyacetone. Propane-1,2-diol + NAD+ <=> Hydroxyacetone + NADH + H+ (R10717, EC 1.1.1.6). Catalysed by glycerol dehydrogenase: dhaD.
  L-Allothreonine <=> L-2-Amino-3-oxobutanoic acid. L-Allothreonine + NADP+ <=> L-2-Amino-3-oxobutanoic acid + NADPH + H+ (R10851, EC 1.1.1.381). Catalysed by 3-hydroxy acid dehydrogenase / malonic semialdehyde reductase: ydfG.
  (S)-2-Aminobutanoate <=> 2-Oxobutanoate. (S)-2-Aminobutanoate + 2-Oxoglutarate <=> 2-Oxobutanoate + L-Glutamate (R10991, EC 2.6.1.42). Catalysed by branched-chain amino acid aminotransferase: ilvE.
  (S)-2-Aminobutanoate <=> gamma-L-Glutamyl-L-2-aminobutyrate. ATP + L-Glutamate + (S)-2-Aminobutanoate <=> ADP + Orthophosphate + gamma-L-Glutamyl-L-2-aminobutyrate (R10993, EC 6.3.2.2). Catalysed by glutamate---cysteine ligase: gshA.
  gamma-L-Glutamyl-L-2-aminobutyrate <=> Ophthalmate. ATP + gamma-L-Glutamyl-L-2-aminobutyrate + Glycine <=> ADP + Orthophosphate + Ophthalmate (R10994, EC 6.3.2.3). Catalysed by glutathione synthase: gshB.
  (R)-Lipoate <=> Enzyme N6-(lipoyl)lysine. ATP + (R)-Lipoate + [Lipoyl-carrier protein]-L-lysine <=> Protein N6-(lipoyl)lysine + AMP + Diphosphate (R11143, EC 6.3.1.20). Catalysed by lipoate---protein ligase: lplA.
  H. pylori KDO2-lipid IVA <=> Stearoyl-KDO2-lipid IVA. Octadecanoyl-[acyl-carrier protein] + H. pylori KDO2-lipid IVA <=> Stearoyl-KDO2-lipid IVA + Acyl-carrier protein (R12193, EC 2.3.1.-). Catalysed by Kdo2-lipid IVA lauroyltransferase/acyltransferase: lpxL.
  Acyl-[acyl-carrier protein] <=> Acyl phosphate. Acyl-[acyl-carrier protein] + Orthophosphate <=> Acyl phosphate + Acyl-carrier protein (R12240, EC 2.3.1.274). Catalysed by phosphate acyltransferase: plsX (CH48_7).
  (R)-Lipoate <=> Lipoylprotein. ATP + (R)-Lipoate + Glycine cleavage system H <=> Lipoylprotein + AMP + Diphosphate (R12433, EC 6.3.1.20). Catalysed by lipoate---protein ligase: lplA.
  Dihydrolipoate <=> Dihydrolipoyl-AMP. ATP + Dihydrolipoate <=> Dihydrolipoyl-AMP + Diphosphate (R12434). Catalysed by lipoate---protein ligase: lplA.
  Acyl-[acyl-carrier protein] + Malonyl-[acyl-carrier protein] <=> 3-Oxoacyl-[acyl-carrier protein] + CO2 + Acyl-carrier protein (R02768, EC 2.3.1.179, 2.3.1.41). Catalysed by 3-oxoacyl-[acyl-carrier-protein] synthase I: fabB; 3-oxoacyl-[acyl-carrier-protein] synthase II: fabF, CH48_2504, CH48_693.

[Other genes on the map]
  CH48_2890: cyd operon protein YbgT [K00424; EC 7.1.1.7]
  atpB (CH48_1671): ATP synthase F0, A subunit [K02108]
  atpF (CH48_1669): ATP synthase F0, B subunit [K02109]
  atpE (CH48_1670): ATP synthase F0, C subunit [K02110]
  atpA (CH48_1667): ATP synthase F1, alpha subunit [K02111; EC 7.1.2.2, 7.2.2.1]
  atpD (CH48_1665): ATP synthase F1, beta subunit [K02112; EC 7.1.2.2, 7.2.2.1]
  atpH (CH48_1668): ATP synthase F1, delta subunit [K02113]
  atpC (CH48_1664): ATP synthase F1, epsilon subunit [K02114]
  atpG (CH48_1666): ATP synthase F1, gamma subunit [K02115]
  cyoC (CH48_2693): cytochrome o ubiquinol oxidase, subunit III [K02299]
  cyoD (CH48_2692): cytochrome o ubiquinol oxidase subunit IV [K02300]
  nagB (CH48_2841): glucosamine-6-phosphate deaminase [K02564; EC 3.5.99.6]
  waaC (CH48_1751): lipopolysaccharide heptosyltransferase I [K02841; EC 2.4.99.23]
  waaF (CH48_1752): lipopolysaccharide heptosyltransferase II [K02843; EC 2.4.99.24]
  CH48_4098: O-Antigen ligase family protein [K02847; EC 2.4.99.26]
  rfaQ (CH48_1067): putative lipopolysaccharide heptosyltransferase III [K02849; EC 2.4.99.25]
  CH48_205: cytochrome c554 and c-prime family protein [K03532]
  ftsI (CH48_4056): peptidoglycan synthase ftsI [K03587; EC 3.4.16.4]
  ftsI (CH48_937): peptidoglycan synthase ftsI [K03587; EC 3.4.16.4]
  mtgA (CH48_2183): monofunctional biosynthetic peptidoglycan transglycosylase [K03814; EC 2.4.99.28]
  ndh (CH48_4125): NADH dehydrogenase [K03885; EC 1.6.5.9]
  mrcB (CH48_878): penicillin-binding protein 1B [K05365; EC 2.4.99.28, 3.4.16.4]
  CH48_1424: penicillin-binding, 1A family protein [K05366; EC 2.4.99.28, 3.4.16.4]
  pbpC (CH48_543): penicillin-binding protein 1C [K05367; EC 2.4.99.28]
  mrdA (CH48_2812): penicillin-binding protein 2 [K05515; EC 3.4.16.4]
  dacC (CH48_176): D-alanyl-D-alanine carboxypeptidase dacC [K07258; EC 3.4.16.4]
  dacA (CH48_2809): D-alanyl-D-alanine carboxypeptidase dacA [K07258; EC 3.4.16.4]
  dacB (CH48_1166): D-alanyl-D-alanine carboxypeptidase/D-alanyl-D-alanine-endopeptidase [K07259; EC 3.4.16.4, 3.4.21.-]
  CH48_1140: hypothetical protein [K24843]

Name of this pathway: Metabolic pathways - Yersinia enterocolitica 2516-87
KEGG pathway yet01100

[Modules complete in this genome]
  Valine/isoleucine biosynthesis, pyruvate => valine / 2-oxobutanoate => isoleucine (M00019)
  Serine biosynthesis, glycerate-3P => serine (M00020)
  Cysteine biosynthesis, serine => cysteine (M00021)
  Shikimate pathway, phosphoenolpyruvate + erythrose-4P => chorismate (M00022)
  Tryptophan biosynthesis, chorismate => tryptophan (M00023)
  Phenylalanine biosynthesis, chorismate => phenylpyruvate => phenylalanine (M00024)
  Tyrosine biosynthesis, chorismate => HPP => tyrosine (M00025)
  Riboflavin biosynthesis, plants and bacteria, GTP => riboflavin/FMN/FAD (M00125)
  Tetrahydrofolate biosynthesis, GTP => THF (M00126)
  Fumarate reductase, prokaryotes (M00150)
  Histidine biosynthesis, PRPP => histidine (M00026)
  Ornithine biosynthesis, glutamate => ornithine (M00028)
  Thiamine biosynthesis, prokaryotes, AIR (+ DXP/tyrosine) => TMP/TPP (M00127)
  De novo purine biosynthesis, PRPP + glutamine => IMP (M00048)
  Adenine ribonucleotide biosynthesis, IMP => ADP,ATP (M00049)
  Guanine ribonucleotide biosynthesis, IMP => GDP,GTP (M00050)
  De novo pyrimidine biosynthesis, glutamine (+ PRPP) => UMP (M00051)
  Pyrimidine ribonucleotide biosynthesis, UMP => UDP/UTP,CDP/CTP (M00052)
  Deoxyribonucleotide biosynthesis, ADP/GDP/CDP/UDP => dATP/dGTP/dCTP/dUTP (M00053)
  Methionine salvage pathway (M00034)
  beta-Oxidation, acyl-CoA synthesis (M00086)
  KDO2-lipid A biosynthesis, Raetz pathway, LpxL-LpxM type (M00060)
  Glucuronate degradation, glucuronate => pyruvate + glyceraldehyde-3P (M00061)
  CMP-KDO biosynthesis, ribulose-5P => CMP-KDO (M00063)
  ADP-LDmanHep biosynthesis, sedoheptulose-7P => ADP-LDmanHep (M00064)
  C1-unit interconversion, prokaryotes (M00140)
  Cytochrome bd ubiquinol oxidase (M00153)
  Cysteine biosynthesis, homocysteine + serine => cysteine (M00338)
  Histidine degradation, histidine => N-formiminoglutamate => glutamate (M00045)
  NADH:quinone oxidoreductase, prokaryotes (M00144)
  Succinate dehydrogenase, prokaryotes (M00149)
  Citrate cycle, first carbon oxidation, oxaloacetate => 2-oxoglutarate (M00010)
  Citrate cycle, second carbon oxidation, 2-oxoglutarate => oxaloacetate (M00011)
  Glyoxylate cycle (M00012)
  Glycolysis, core module involving three-carbon compounds (M00002)
  Gluconeogenesis, oxaloacetate => fructose-6P (M00003)
  Pentose phosphate pathway (Pentose phosphate cycle) (M00004)
  PRPP biosynthesis, ribose-5P => PRPP (M00005)
  Pentose phosphate pathway, oxidative phase, glucose-6P => ribulose-5P (M00006)
  Glycolysis (Embden-Meyerhof pathway), glucose => pyruvate (M00001)
  NAD biosynthesis, aspartate => quinolinate => NAD (M00115)
  Menaquinone biosynthesis, chorismate (+ polyprenyl-PP) => menaquinol (M00116)
  Ubiquinone biosynthesis, prokaryotes, chorismate (+ polyprenyl-PP) => ubiquinol (M00117)
  Glutathione biosynthesis, glutamate => glutathione (M00118)
  Pantothenate biosynthesis, valine/L-aspartate => pantothenate (M00119)
  Pentose phosphate pathway, non-oxidative phase, fructose-6P => ribose-5P (M00007)
  Citrate cycle (TCA cycle, Krebs cycle) (M00009)
  Proline biosynthesis, glutamate => proline (M00015)
  Lysine biosynthesis, succinyl-DAP pathway, aspartate => lysine (M00016)
  Methionine biosynthesis, aspartate => homoserine => methionine (M00017)
  Threonine biosynthesis, aspartate => homoserine => threonine (M00018)
  Coenzyme A biosynthesis, pantothenate => CoA (M00120)
  Heme biosynthesis, plants and bacteria, glutamate => heme (M00121)
  Cobalamin biosynthesis, cobyrinate a,c-diamide => cobalamin (M00122)
  Biotin biosynthesis, pimeloyl-ACP/CoA => biotin (M00123)
  Pyridoxal phosphate biosynthesis, erythrose-4P => pyridoxal-P (M00124)
  Assimilatory sulfate reduction, sulfate => H2S (M00176)
  UDP-Glc biosynthesis, Glc => UDP-Glc (M00549)
  Glycine cleavage system (M00621)
  Galactose degradation, Leloir pathway, galactose => alpha-D-glucose-1P (M00632)
  Und-P-alpha-L-Ara4N biosynthesis, UDP-Glc => UDP-L-Ara4FN => Und-P-alpha-L-Ara4N (M00761)
  Cytochrome o ubiquinol oxidase (M00417)
  UDP-Gal biosynthesis, Gal => UDP-Gal (M00554)
  Dissimilatory nitrate reduction, nitrate => ammonia (M00530)
  Isoleucine biosynthesis, threonine => 2-oxobutanoate => isoleucine (M00570)
  Galacturonate degradation, bacteria, galacturonate => pyruvate + glyceraldehyde-3P (M00631)
  F-type ATPase, prokaryotes and chloroplasts (M00157)
  Phosphate acetyltransferase-acetate kinase pathway, acetyl-CoA => acetate (M00579)
  Leucine biosynthesis, 2-oxoisovalerate => 2-oxoisocaproate (M00432)
  Fatty acid biosynthesis, initiation (M00082)
  Fatty acid biosynthesis, elongation (M00083)
  CAM (Crassulacean acid metabolism), dark (M00168)
  Pyruvate oxidation, pyruvate => acetyl-CoA (M00307)
  beta-Oxidation (M00087)
  Phosphatidylethanolamine (PE) biosynthesis, PA => PS => PE (M00093)
  Arginine biosynthesis, ornithine => arginine (M00844)
  Siroheme biosynthesis, glutamyl-tRNA => siroheme (M00846)
  Glycogen degradation, glycogen => glucose-6P (M00855)
  Glycogen biosynthesis, glucose-1P => glycogen/starch (M00854)
  Arginine succinyltransferase pathway, arginine => glutamate (M00879)
  Lipoic acid biosynthesis, plants and bacteria, octanoyl-ACP => dihydrolipoyl-E2/H (M00881)
  Molybdenum cofactor biosynthesis, GTP => molybdenum cofactor (M00880)
  Pyrimidine deoxyribonucleotide biosynthesis, UDP => dTTP (M00938)
  Proline degradation, proline => glutamate (M00970)
  UDP-GlcNAc biosynthesis, prokaryotes, Fru-6P => UDP-GlcNAc (M00909)
  Thiamine salvage pathway, HMP/HET => TMP (M00899)
  Ubiquinone biosynthesis, O2-independent, prokaryotes, chorismate (+ polyprenyl-PP) => ubiquinol (M00989)
  UDP-MurNAc biosynthesis, Fru-6P => UDP-MurNAc (M00995)
  PreQ1 biosynthesis, GTP => 7-Aminomethyl-7-deazaguanine (M00988)
  GDP-D-Rha4NFormyl biosynthesis, GDP-Man => GDP-D-Rha4N => GDP-D-Rha4NFormyl (M01034)
  GDP-D-Rha4N biosynthesis, Fru-6P => GDP-D-Rha4N (M01006)
  UDP-ManNAcA biosynthesis, UDP-GlcNAc => UDP-ManNAcA (M01014)
  dTDP-D-Fuc4NAc biosynthesis, Glc-1P => dTDP-D-Fuc4NAc (M01025)
  GDP-Man biosynthesis, Fru-6P => GDP-Man (M01000)

[Related pathways]
  Glycolysis / Gluconeogenesis; Citrate cycle (TCA cycle); Pentose phosphate pathway; Pentose and glucuronate interconversions; Fructose and mannose metabolism; Galactose metabolism; Ascorbate and aldarate metabolism; Fatty acid biosynthesis; Fatty acid degradation; Mycolic acid biosynthesis; Ubiquinone and other terpenoid-quinone biosynthesis; Oxidative phosphorylation; Arginine biosynthesis; Purine metabolism; Pyrimidine metabolism; Alanine, aspartate and glutamate metabolism; Glycine, serine and threonine metabolism; Monobactam biosynthesis; Cysteine and methionine metabolism; Valine, leucine and isoleucine degradation; Valine, leucine and isoleucine biosynthesis; Lysine biosynthesis; Lysine degradation; Arginine and proline metabolism; Carbapenem biosynthesis; Histidine metabolism; Tyrosine metabolism; Phenylalanine metabolism; Chlorocyclohexane and chlorobenzene degradation; Benzoate degradation; Fluorobenzoate degradation; Tryptophan metabolism; Phenylalanine, tyrosine and tryptophan biosynthesis; Novobiocin biosynthesis; beta-Alanine metabolism; Taurine and hypotaurine metabolism; Phosphonate and phosphinate metabolism; Selenocompound metabolism; Cyanoamino acid metabolism; D-Amino acid metabolism; Glutathione metabolism; Starch and sucrose metabolism; Other glycan degradation; Amino sugar and nucleotide sugar metabolism; Streptomycin biosynthesis; Polyketide sugar unit biosynthesis; Acarbose and validamycin biosynthesis; Lipopolysaccharide biosynthesis; O-Antigen nucleotide sugar biosynthesis; O-Antigen repeat unit biosynthesis; Exopolysaccharide biosynthesis; Peptidoglycan biosynthesis; Teichoic acid biosynthesis; Glycerolipid metabolism; Inositol phosphate metabolism; Glycerophospholipid metabolism; Ether lipid metabolism; alpha-Linolenic acid metabolism; Sphingolipid metabolism; Pyruvate metabolism; Toluene degradation; Chloroalkane and chloroalkene degradation; Naphthalene degradation; Aminobenzoate degradation; Glyoxylate and dicarboxylate metabolism; Nitrotoluene degradation; Propanoate metabolism; Styrene degradation; Butanoate metabolism; C5-Branched dibasic acid metabolism; One carbon pool by folate; Methane metabolism; Carbon fixation by Calvin cycle; Other carbon fixation pathways; Thiamine metabolism; Riboflavin metabolism; Vitamin B6 metabolism; Nicotinate and nicotinamide metabolism; Pantothenate and CoA biosynthesis; Biotin metabolism; Lipoic acid metabolism; Folate biosynthesis; Porphyrin metabolism; Terpenoid backbone biosynthesis; Pinene, camphor and geraniol degradation; Nitrogen metabolism; Sulfur metabolism; Caprolactam degradation; Biosynthesis of various plant secondary metabolites; Biosynthesis of unsaturated fatty acids; Biosynthesis of siderophore group nonribosomal peptides
